Redox Metabolism in an organism or community that the file does not name
Subsystem of SRR9222460.asm1 (Gibbons-Lab/2021_microbiome_course_data), a genome-scale metabolic model of an organism or community that the file does not name. It holds 4 reactions and 4 genes.
The model file names no subsystems; reactions are grouped by the subsystem or pathway that their identifiers have in BiGG, VMH, KEGG or MetaCyc, so a group may be only a fragment of its pathway.

- Formaldehyde + H2O + NAD+ => Formate + 2 H+ + NADH in the cytosol. Aldehyde dehydrogenase  formaldehyde  NAD (EC 1.2.1.46), encoded by k141_41_24.
- Ethanolamine + Reduced FMN + O2 => Acetaldehyde + FMN C17H19N4O9P + Nitrite + 6 H+ in the cytosol. Nitronate Monooxygenase, encoded by k141_109_47.
- Carboxymycobactin T (R=8 carbon, final carbon is carboxyl group) [cytosol] + Iron (Fe3+) [extracellular space] => Iron(III) chelated carboxymycobactin T (R=8 carbon, final carbon is carboxyl group) [cytosol]. CMCBTFL, encoded by k141_109_36 and k141_74_29.
- Iron(III) chelated carboxymycobactin T (R=8 carbon, final carbon is carboxyl group) => Carboxymycobactin T (R=8 carbon, final carbon is carboxyl group) + Iron (Fe3+) + H+ in the cytosol. CMCBTFU, encoded by k141_109_36 and k141_74_29.